# Metabolic pathways - Brevundimonas sp. NIBR11 (part 3 of 6)
KEGG pathway bren01100
Organism: Brevundimonas sp. NIBR11 (Prokaryotes > Bacteria > Alphaproteobacteria > Brevundimonas)
Genes are placed on KEGG's reference pathway by orthology. The organism may not use every step.
Only part of this genome's gene assignments is listed here.

[Coenzyme A biosynthesis, pantothenate => CoA (module M00120, complete in this genome)]
Step 5: Dephospho-CoA <=> CoA. ATP + Dephospho-CoA <=> ADP + CoA (R00130, EC 2.7.1.24). Catalysed by dephospho-CoA kinase: coaE (KKHFBJBL_02904).

[Propanoyl-CoA metabolism, propanoyl-CoA => succinyl-CoA (module M00741, complete in this genome)]
Step 1: Propanoyl-CoA <=> (S)-Methylmalonyl-CoA. ATP + Propanoyl-CoA + HCO3- <=> ADP + Orthophosphate + (S)-Methylmalonyl-CoA (R01859, EC 6.4.1.3). Catalysed by propionyl-CoA carboxylase alpha subunit: carB_2 (KKHFBJBL_00864); propionyl-CoA carboxylase beta subunit: pccB_2 (KKHFBJBL_01627).
Step 2: (S)-Methylmalonyl-CoA <=> (R)-Methylmalonyl-CoA. (R)-Methylmalonyl-CoA <=> (S)-Methylmalonyl-CoA (R02765, EC 5.1.99.1). Catalysed by methylmalonyl-CoA/ethylmalonyl-CoA epimerase: epi (KKHFBJBL_01648).
Step 3: (R)-Methylmalonyl-CoA <=> Succinyl-CoA (R00833, EC 5.4.99.2). Catalysed by methylmalonyl-CoA mutase: mutA (KKHFBJBL_00200), mutB (KKHFBJBL_00201).

[UDP-Glc biosynthesis, Glc => UDP-Glc (module M00549, complete in this genome)]
Step 1: alpha-D-Glucose <=> alpha-D-Glucose 6-phosphate. ATP + alpha-D-Glucose <=> ADP + alpha-D-Glucose 6-phosphate (R01786, EC 2.7.1.2). Catalysed by glucokinase: glk (KKHFBJBL_02329).
Step 2: alpha-D-Glucose 6-phosphate <=> D-Glucose 1-phosphate. D-Glucose 1-phosphate <=> alpha-D-Glucose 6-phosphate (R00959, EC 5.4.2.2). Catalysed by phosphomannomutase / phosphoglucomutase: algC (KKHFBJBL_02947).
Step 3: D-Glucose 1-phosphate <=> UDP-glucose. UTP + D-Glucose 1-phosphate <=> Diphosphate + UDP-glucose (R00289, EC 2.7.7.9). Catalysed by UTP--glucose-1-phosphate uridylyltransferase: gtaB (KKHFBJBL_02938).

[Arginine biosynthesis, ornithine => arginine (module M00844, complete in this genome)]
Step 1: Carbamoyl phosphate + L-Ornithine <=> L-Citrulline. Carbamoyl phosphate + L-Ornithine <=> Orthophosphate + L-Citrulline (R01398, EC 2.1.3.3). Catalysed by ornithine carbamoyltransferase: argF (KKHFBJBL_02569).
Step 2: L-Citrulline + L-Aspartate <=> N-(L-Arginino)succinate. ATP + L-Citrulline + L-Aspartate <=> AMP + Diphosphate + N-(L-Arginino)succinate (R01954, EC 6.3.4.5). Catalysed by argininosuccinate synthase: argG (KKHFBJBL_03063).
Step 3: N-(L-Arginino)succinate <=> L-Arginine + Fumarate. N-(L-Arginino)succinate <=> Fumarate + L-Arginine (R01086, EC 4.3.2.1). Catalysed by argininosuccinate lyase: argH (KKHFBJBL_02630).

[GDP-D-Rha biosynthesis, GDP-Man => GDP-D-Rha (module M01018, complete in this genome)]
Step 1: GDP-mannose <=> GDP-4-dehydro-6-deoxy-D-mannose. GDP-mannose <=> GDP-4-dehydro-6-deoxy-D-mannose + H2O (R00888, EC 4.2.1.47). Catalysed by GDPmannose 4,6-dehydratase: gmd (KKHFBJBL_02535).
Step 2: GDP-4-dehydro-6-deoxy-D-mannose <=> GDP-6-deoxy-D-mannose. GDP-6-deoxy-D-mannose + NAD+ <=> GDP-4-dehydro-6-deoxy-D-mannose + NADH + H+ (R03397, EC 1.1.1.281). Catalysed by GDP-4-dehydro-6-deoxy-D-mannose reductase: rmd (KKHFBJBL_02536). Alternatively: GDP-6-deoxy-D-mannose + NADP+ <=> GDP-4-dehydro-6-deoxy-D-mannose + NADPH + H+ (R03399, EC 1.1.1.281). Catalysed by GDP-4-dehydro-6-deoxy-D-mannose reductase: rmd.

[Cysteine biosynthesis, serine => cysteine (module M00021, complete in this genome)]
Step 1: L-Serine <=> O-Acetyl-L-serine. L-Serine + Acetyl-CoA <=> O-Acetyl-L-serine + CoA (R00586, EC 2.3.1.30). Catalysed by serine O-acetyltransferase: cysE (KKHFBJBL_00909).
Step 2: O-Acetyl-L-serine + Hydrogen sulfide <=> L-Cysteine. O-Acetyl-L-serine + Hydrogen sulfide <=> L-Cysteine + Acetate (R00897, EC 2.5.1.47). Catalysed by cysteine synthase: cysK1 (KKHFBJBL_00455), cysK (KKHFBJBL_02187).

[Glutathione biosynthesis, glutamate => glutathione (module M00118, complete in this genome)]
Step 1: L-Glutamate <=> gamma-L-Glutamyl-L-cysteine. ATP + L-Glutamate + L-Cysteine <=> ADP + Orthophosphate + gamma-L-Glutamyl-L-cysteine (R00894, EC 6.3.2.2). Catalysed by glutamate---cysteine ligase: egtA (KKHFBJBL_02473).
Step 2: gamma-L-Glutamyl-L-cysteine <=> Glutathione. ATP + gamma-L-Glutamyl-L-cysteine + Glycine <=> ADP + Orthophosphate + Glutathione (R00497, EC 6.3.2.3). Catalysed by glutathione synthase: gshB (KKHFBJBL_02798).

[CAM (Crassulacean acid metabolism), light (module M00169, complete in this genome)]
Step 1: (S)-Malate <=> Pyruvate + CO2. (S)-Malate + NADP+ <=> Pyruvate + CO2 + NADPH + H+ (R00216, EC 1.1.1.40). Catalysed by malate dehydrogenase (oxaloacetate-decarboxylating)(NADP+): tme (KKHFBJBL_02701).
Step 2: Pyruvate <=> Phosphoenolpyruvate. ATP + Pyruvate + Orthophosphate <=> AMP + Phosphoenolpyruvate + Diphosphate (R00206, EC 2.7.9.1). Catalysed by pyruvate, orthophosphate dikinase: ppdK (KKHFBJBL_00537).

[Proline degradation, proline => glutamate (module M00970, complete in this genome)]
Step 1: L-Proline <=> (S)-1-Pyrroline-5-carboxylate. L-Proline + Quinone <=> (S)-1-Pyrroline-5-carboxylate + Hydroquinone (R01253, EC 1.5.5.2). Catalysed by RHH-type transcriptional regulator, proline utilization regulon repressor / proline dehydrogenase / delta 1-pyrroline-5-carboxylate dehydrogenase: putA (KKHFBJBL_02494).
Step 2: (S)-1-Pyrroline-5-carboxylate <=> L-Glutamate 5-semialdehyde. L-Glutamate 5-semialdehyde <=> (S)-1-Pyrroline-5-carboxylate + H2O (R03314). Non-enzymatic.
Step 3: L-Glutamate 5-semialdehyde <=> L-Glutamate. L-Glutamate 5-semialdehyde + NADP+ + H2O <=> L-Glutamate + NADPH + H+ (R13148, EC 1.2.1.88). Catalysed by RHH-type transcriptional regulator, proline utilization regulon repressor / proline dehydrogenase / delta 1-pyrroline-5-carboxylate dehydrogenase: putA.

[UDP-GlcA/GalA biosynthesis, UDP-Glc => UDP-GlcA => UDP-GalA (module M00999, complete in this genome)]
Step 1: UDP-glucose <=> UDP-glucuronate. UDP-glucose + H2O + 2 NAD+ <=> UDP-glucuronate + 2 NADH + 2 H+ (R00286, EC 1.1.1.22). Catalysed by UDPglucose 6-dehydrogenase: rkpK (KKHFBJBL_02226).
Step 2: UDP-glucuronate <=> UDP-D-galacturonate (R01385, EC 5.1.3.6). Catalysed by UDP-glucuronate 4-epimerase: wbgU (KKHFBJBL_02225).

[Zeaxanthin biosynthesis, lycopene => beta-carotene => zeaxanthin (module M01045, complete in this genome)]
Step 1: Lycopene <=> gamma-Carotene (R05341, EC 5.5.1.19). Catalysed by lycopene beta-cyclase: crtY (KKHFBJBL_01857).
Step 2: gamma-Carotene <=> beta-Carotene (R03824, EC 5.5.1.19). Catalysed by lycopene beta-cyclase: crtY.
Step 3: beta-Carotene => beta-Cryptoxanthin. Reaction R07558.
Step 4: beta-Cryptoxanthin => Zeaxanthin. Reaction R07559.

[Reductive pentose phosphate cycle (Calvin cycle) (module M00165, partly present)]
Step 1: CO2 + D-Ribulose 1,5-bisphosphate <=> 3-Phospho-D-glycerate. Reaction R00024.
Step 2: 3-Phospho-D-glycerate <=> 3-Phospho-D-glyceroyl phosphate. Reaction R01512 (pgk), as in step 4 of module M00003.
Step 3: 3-Phospho-D-glyceroyl phosphate <=> D-Glyceraldehyde 3-phosphate. Reaction R01061 (gap1), as in step 5 of module M00003.
Step 4: D-Glyceraldehyde 3-phosphate <=> Glycerone phosphate. Reaction R01015 (tpiA), as in step 6 of module M00003.
Step 5: D-Glyceraldehyde 3-phosphate + Glycerone phosphate <=> D-Fructose 1,6-bisphosphate. Reaction R01068 (fda), as in step 7 of module M00003.
Step 6: D-Fructose 1,6-bisphosphate <=> D-Fructose 6-phosphate. Reaction R00762 (glpX), as in step 8 of module M00003.
Step 7: D-Fructose 6-phosphate + D-Glyceraldehyde 3-phosphate <=> D-Erythrose 4-phosphate + D-Xylulose 5-phosphate. Reaction R01067 (tktA), as in step 1 of module M00007.
Step 8: D-Erythrose 4-phosphate + Glycerone phosphate <=> Sedoheptulose 1,7-bisphosphate. Sedoheptulose 1,7-bisphosphate <=> Glycerone phosphate + D-Erythrose 4-phosphate (R01829, EC 4.1.2.13). Catalysed by fructose-bisphosphate aldolase, class II: fda.
Step 9: From the product of step 7: D-Erythrose 4-phosphate + D-Fructose 6-phosphate <=> Sedoheptulose 7-phosphate + D-Glyceraldehyde 3-phosphate. Reaction R08575 (tal), as in step 2 of module M00007.
Step 10: From the product of step 8: Sedoheptulose 1,7-bisphosphate <=> Sedoheptulose 7-phosphate. Sedoheptulose 1,7-bisphosphate + H2O <=> Sedoheptulose 7-phosphate + Orthophosphate (R01845, EC 3.1.3.11, 3.1.3.37). Catalysed by fructose-1,6-bisphosphatase II / sedoheptulose-1,7-bisphosphatase: glpX.
Step 11: Sedoheptulose 7-phosphate + D-Glyceraldehyde 3-phosphate <=> D-Ribose 5-phosphate + D-Xylulose 5-phosphate. Reaction R01641 (tktA), as in step 3 of module M00007.
Step 12: D-Ribose 5-phosphate <=> D-Ribulose 5-phosphate. Reaction R01056 (rpiA), as in step 5 of module M00007.
Step 13: From the product of step 11: D-Xylulose 5-phosphate <=> D-Ribulose 5-phosphate. Reaction R01529 (rpe), as in step 4 of module M00007.
Step 14: D-Ribulose 5-phosphate <=> D-Ribulose 1,5-bisphosphate. Reaction R01523.

[Tetrahydrofolate biosynthesis, GTP => THF (module M00126, partly present)]
Step 1: GTP <=> Formamidopyrimidine nucleoside triphosphate. Reaction R00428 (folE), as in step 1 of module M00988.
Step 2: Formamidopyrimidine nucleoside triphosphate <=> 2,5-Diaminopyrimidine nucleoside triphosphate. Reaction R05046 (folE), as in step 2 of module M00988.
Step 3: 2,5-Diaminopyrimidine nucleoside triphosphate <=> 2,5-Diamino-6-(5'-triphosphoryl-3',4'-trihydroxy-2'-oxopentyl)-amino-4-oxopyrimidine. Reaction R05048 (folE), as in step 3 of module M00988.
Step 4: 2,5-Diamino-6-(5'-triphosphoryl-3',4'-trihydroxy-2'-oxopentyl)-amino-4-oxopyrimidine <=> 7,8-Dihydroneopterin 3'-triphosphate. Reaction R04639 (folE), as in step 4 of module M00988.
Step 5: 7,8-Dihydroneopterin 3'-triphosphate <=> Dihydroneopterin phosphate. Reaction R04638.
Step 6: Dihydroneopterin phosphate <=> 7,8-Dihydroneopterin. Reaction R04621.
Alternative to steps 5-6: 7,8-Dihydroneopterin 3'-triphosphate <=> 7,8-Dihydroneopterin. 7,8-Dihydroneopterin 3'-triphosphate + 3 H2O <=> 7,8-Dihydroneopterin + 3 Orthophosphate (R04620, EC 3.1.3.1). Catalysed by alkaline phosphatase D: phoD (KKHFBJBL_00511).
Step 7: 7,8-Dihydroneopterin <=> 6-(Hydroxymethyl)-7,8-dihydropterin. 7,8-Dihydroneopterin <=> Glycolaldehyde + 6-(Hydroxymethyl)-7,8-dihydropterin (R03504, EC 4.1.2.25). Catalysed by 7,8-dihydroneopterin aldolase/epimerase/oxygenase: KKHFBJBL_02348.
Step 8: 6-(Hydroxymethyl)-7,8-dihydropterin <=> 6-Hydroxymethyl-7,8-dihydropterin diphosphate. Reaction R03503.
Step 9: From the product of step 7: 6-(Hydroxymethyl)-7,8-dihydropterin <=> Dihydropteroate. 6-(Hydroxymethyl)-7,8-dihydropterin + 4-Aminobenzoate <=> Dihydropteroate + H2O (R03066, EC 2.5.1.15). Catalysed by dihydropteroate synthase: folP (KKHFBJBL_02394).
Step 10: From the product of step 8: 6-Hydroxymethyl-7,8-dihydropterin diphosphate <=> Dihydropteroate. 6-Hydroxymethyl-7,8-dihydropterin diphosphate + 4-Aminobenzoate <=> Diphosphate + Dihydropteroate (R03067, EC 2.5.1.15). Catalysed by dihydropteroate synthase: folP.
Step 11: Dihydropteroate <=> Dihydrofolate. ATP + Dihydropteroate + L-Glutamate <=> ADP + Orthophosphate + Dihydrofolate (R02237, EC 6.3.2.12, 6.3.2.17). Catalysed by dihydrofolate synthase / folylpolyglutamate synthase: fpgS (KKHFBJBL_02476).
Step 12: Dihydrofolate <=> Tetrahydrofolate. Tetrahydrofolate + NAD+ <=> Dihydrofolate + NADH + H+ (R00936, EC 1.5.1.3). Catalysed by dihydrofolate reductase: folA (KKHFBJBL_01232). Alternatively: Tetrahydrofolate + NADP+ <=> Dihydrofolate + NADPH + H+ (R00939, EC 1.5.1.3). Catalysed by dihydrofolate reductase: folA.

[Pentose phosphate pathway (Pentose phosphate cycle) (module M00004, partly present)]
Step 1: beta-D-Glucose 6-phosphate <=> D-Glucono-1,5-lactone 6-phosphate. Reaction R02736 (zwf), as in step 1 of module M00008. Alternatively: beta-D-Glucose 6-phosphate + NAD+ <=> D-Glucono-1,5-lactone 6-phosphate + NADH + H+ (R10907, EC 1.1.1.363). Catalysed by glucose-6-phosphate 1-dehydrogenase: zwf.
Step 2: D-Glucono-1,5-lactone 6-phosphate <=> 6-Phospho-D-gluconate. Reaction R02035 (pgl), as in step 2 of module M00008.
Step 3: 6-Phospho-D-gluconate <=> D-Ribulose 5-phosphate. Reaction R01528 or R10221.
Step 4: D-Ribulose 5-phosphate <=> D-Xylulose 5-phosphate. Reaction R01529 (rpe), as in step 4 of module M00007.
Step 5: From the product of step 3: D-Ribulose 5-phosphate <=> D-Ribose 5-phosphate. Reaction R01056 (rpiA), as in step 5 of module M00007.
Step 6: D-Ribose 5-phosphate + D-Xylulose 5-phosphate <=> Sedoheptulose 7-phosphate + D-Glyceraldehyde 3-phosphate. Reaction R01641 (tktA), as in step 3 of module M00007.
Step 7: Sedoheptulose 7-phosphate + D-Glyceraldehyde 3-phosphate <=> D-Erythrose 4-phosphate + D-Fructose 6-phosphate. Reaction R08575 (tal), as in step 2 of module M00007.
Step 8: D-Erythrose 4-phosphate + D-Xylulose 5-phosphate <=> D-Fructose 6-phosphate + D-Glyceraldehyde 3-phosphate. Reaction R01067 (tktA), as in step 1 of module M00007.
Step 9: D-Fructose 6-phosphate <=> alpha-D-Glucose 6-phosphate. alpha-D-Glucose 6-phosphate <=> D-Fructose 6-phosphate (R13199, EC 5.3.1.9). Catalysed by glucose-6-phosphate isomerase: pgi (KKHFBJBL_02965).
Step 10: alpha-D-Glucose 6-phosphate <=> beta-D-Glucose 6-phosphate (R02739, EC 5.3.1.9). Catalysed by glucose-6-phosphate isomerase: pgi.

[Deoxyribonucleotide biosynthesis, ADP/GDP/CDP/UDP => dATP/dGTP/dCTP/dUTP (module M00053, partly present)]
Step 1: ADP <=> dADP. dADP + Thioredoxin disulfide + H2O <=> Thioredoxin + ADP (R02017, EC 1.17.4.1). Catalysed by ribonucleoside-diphosphate reductase beta chain: nrdB.
Step 2: dADP <=> dATP. ATP + dADP <=> ADP + dATP (R01137, EC 2.7.4.6). Catalysed by nucleoside-diphosphate kinase: ndk.
Step 3: New starting compound: GDP <=> dGDP. dGDP + Thioredoxin disulfide + H2O <=> GDP + Thioredoxin (R02019, EC 1.17.4.1). Catalysed by ribonucleoside-diphosphate reductase beta chain: nrdB.
Step 4: dGDP <=> dGTP. ATP + dGDP <=> ADP + dGTP (R01857, EC 2.7.4.6). Catalysed by nucleoside-diphosphate kinase: ndk.
Step 5: New starting compound: CDP <=> dCDP. dCDP + Thioredoxin disulfide + H2O <=> Thioredoxin + CDP (R02024, EC 1.17.4.1). Catalysed by ribonucleoside-diphosphate reductase beta chain: nrdB.
Step 6: dCDP <=> dCTP. ATP + dCDP <=> ADP + dCTP (R02326, EC 2.7.4.6). Catalysed by nucleoside-diphosphate kinase: ndk.
Step 7: New starting compound: UDP <=> dUDP. Reaction R02018 (nrdB), as in step 1 of module M00938.
Step 8: dUDP <=> dUTP. Reaction R02331 (ndk), as in step 2 of module M00938.

[KDO2-lipid A biosynthesis, Raetz pathway, LpxL-LpxM type (module M00060, partly present)]
Step 1: UDP-N-acetyl-alpha-D-glucosamine <=> UDP-3-O-(3-hydroxytetradecanoyl)-N-acetylglucosamine. (3R)-3-Hydroxytetradecanoyl-[acyl-carrier protein] + UDP-N-acetyl-alpha-D-glucosamine <=> Acyl-carrier protein + UDP-3-O-(3-hydroxytetradecanoyl)-N-acetylglucosamine (R04567, EC 2.3.1.129). Catalysed by UDP-N-acetylglucosamine acyltransferase: lpxA (KKHFBJBL_01421).
Step 2: UDP-3-O-(3-hydroxytetradecanoyl)-N-acetylglucosamine <=> UDP-3-O-(3-hydroxytetradecanoyl)-D-glucosamine. UDP-3-O-(3-hydroxytetradecanoyl)-N-acetylglucosamine + H2O <=> UDP-3-O-(3-hydroxytetradecanoyl)-D-glucosamine + Acetate (R04587, EC 3.5.1.108). Catalysed by UDP-3-O-[3-hydroxymyristoyl] N-acetylglucosamine deacetylase: lpxC (KKHFBJBL_01978).
Step 3: UDP-3-O-(3-hydroxytetradecanoyl)-D-glucosamine <=> UDP-2,3-bis(3-hydroxytetradecanoyl)glucosamine. UDP-3-O-(3-hydroxytetradecanoyl)-D-glucosamine + (3R)-3-Hydroxytetradecanoyl-[acyl-carrier protein] <=> UDP-2,3-bis(3-hydroxytetradecanoyl)glucosamine + Acyl-carrier protein (R04550, EC 2.3.1.191). Catalysed by UDP-3-O-[3-hydroxymyristoyl] glucosamine N-acyltransferase: lpxD (KKHFBJBL_01423).
Step 4: UDP-2,3-bis(3-hydroxytetradecanoyl)glucosamine <=> Lipid X. Reaction R04549.
Step 5: UDP-2,3-bis(3-hydroxytetradecanoyl)glucosamine + Lipid X <=> Lipid A disaccharide. UDP-2,3-bis(3-hydroxytetradecanoyl)glucosamine + Lipid X <=> UDP + Lipid A disaccharide (R04606, EC 2.4.1.182). Catalysed by lipid-A-disaccharide synthase: lpxB (KKHFBJBL_01419).
Step 6: Lipid A disaccharide <=> 2,3,2'3'-Tetrakis(3-hydroxytetradecanoyl)-D-glucosaminyl-1,6-beta-D-glucosamine 1,4'-bisphosphate. ATP + Lipid A disaccharide <=> ADP + 2,3,2'3'-Tetrakis(3-hydroxytetradecanoyl)-D-glucosaminyl-1,6-beta-D-glucosamine 1,4'-bisphosphate (R04657, EC 2.7.1.130). Catalysed by tetraacyldisaccharide 4'-kinase: lpxK (KKHFBJBL_01549).
Step 7: 2,3,2'3'-Tetrakis(3-hydroxytetradecanoyl)-D-glucosaminyl-1,6-beta-D-glucosamine 1,4'-bisphosphate <=> 3-Deoxy-D-manno-octulosonyl-lipid IV(A). 2,3,2'3'-Tetrakis(3-hydroxytetradecanoyl)-D-glucosaminyl-1,6-beta-D-glucosamine 1,4'-bisphosphate + CMP-3-deoxy-D-manno-octulosonate <=> 3-Deoxy-D-manno-octulosonyl-lipid IV(A) + CMP (R04658, EC 2.4.99.12). Catalysed by 3-deoxy-D-manno-octulosonic-acid transferase: waaA (KKHFBJBL_01548).
Step 8: 3-Deoxy-D-manno-octulosonyl-lipid IV(A) <=> KDO2-lipid IVA. 3-Deoxy-D-manno-octulosonyl-lipid IV(A) + CMP-3-deoxy-D-manno-octulosonate <=> KDO2-lipid IVA + CMP (R05074, EC 2.4.99.13). Catalysed by 3-deoxy-D-manno-octulosonic-acid transferase: waaA.
Step 9: KDO2-lipid IVA <=> Lauroyl-KDO2-lipid IV(A). Dodecanoyl-[acyl-carrier protein] + KDO2-lipid IVA <=> Lauroyl-KDO2-lipid IV(A) + Acyl-carrier protein (R05146, EC 2.3.1.241). Catalysed by Kdo2-lipid IVA lauroyltransferase/acyltransferase: lpxL (KKHFBJBL_01558).
Step 10: Lauroyl-KDO2-lipid IV(A) <=> KDO2-lipid A. Reaction R05075.

[Pimeloyl-ACP biosynthesis, BioC-BioH pathway, malonyl-ACP => pimeloyl-ACP (module M00572, partly present)]
Step 1: Malonyl-[acyl-carrier protein] <=> Malonyl-[acp] methyl ester. Reaction R09543.
Step 2: Malonyl-[acp] methyl ester <=> 3-Ketoglutaryl-[acp] methyl ester. Malonyl-[acp] methyl ester + Malonyl-[acyl-carrier protein] <=> 3-Ketoglutaryl-[acp] methyl ester + CO2 + Acyl-carrier protein (R10115, EC 2.3.1.179, 2.3.1.41). Catalysed by 3-oxoacyl-[acyl-carrier-protein] synthase I: fabB; 3-oxoacyl-[acyl-carrier-protein] synthase II: fabF.
Step 3: 3-Ketoglutaryl-[acp] methyl ester <=> 3-Hydroxyglutaryl-[acp] methyl ester. 3-Ketoglutaryl-[acp] methyl ester + NADPH + H+ <=> 3-Hydroxyglutaryl-[acp] methyl ester + NADP+ (R10116, EC 1.1.1.100). Catalysed by 3-oxoacyl-[acyl-carrier protein] reductase: fabG_3, bdcA, fabG_6.
Step 4: 3-Hydroxyglutaryl-[acp] methyl ester <=> Enoylglutaryl-[acp] methyl ester. 3-Hydroxyglutaryl-[acp] methyl ester <=> Enoylglutaryl-[acp] methyl ester + H2O (R10117, EC 4.2.1.59). Catalysed by 3-hydroxyacyl-[acyl-carrier-protein] dehydratase: fabZ.
Step 5: Enoylglutaryl-[acp] methyl ester <=> Glutaryl-[acp] methyl ester. Enoylglutaryl-[acp] methyl ester + NADPH + H+ <=> Glutaryl-[acp] methyl ester + NADP+ (R10118, EC 1.3.1.10). Catalysed by enoyl-[acyl-carrier protein] reductase I: fabI.
Step 6: Glutaryl-[acp] methyl ester <=> 3-Ketopimeloyl-[acp] methyl ester. Glutaryl-[acp] methyl ester + Malonyl-[acyl-carrier protein] <=> 3-Ketopimeloyl-[acp] methyl ester + CO2 + Acyl-carrier protein (R10119, EC 2.3.1.179, 2.3.1.41). Catalysed by 3-oxoacyl-[acyl-carrier-protein] synthase I: fabB; 3-oxoacyl-[acyl-carrier-protein] synthase II: fabF.
Step 7: 3-Ketopimeloyl-[acp] methyl ester <=> 3-Hydroxypimeloyl-[acp] methyl ester. 3-Ketopimeloyl-[acp] methyl ester + NADPH + H+ <=> 3-Hydroxypimeloyl-[acp] methyl ester + NADP+ (R10120, EC 1.1.1.100). Catalysed by 3-oxoacyl-[acyl-carrier protein] reductase: fabG_3, bdcA, fabG_6.
Step 8: 3-Hydroxypimeloyl-[acp] methyl ester <=> Enoylpimeloyl-[acp] methyl ester. 3-Hydroxypimeloyl-[acp] methyl ester <=> Enoylpimeloyl-[acp] methyl ester + H2O (R10121, EC 4.2.1.59). Catalysed by 3-hydroxyacyl-[acyl-carrier-protein] dehydratase: fabZ.
Step 9: Enoylpimeloyl-[acp] methyl ester <=> Pimeloyl-[acyl-carrier protein] methyl ester. Enoylpimeloyl-[acp] methyl ester + NADPH + H+ <=> Pimeloyl-[acyl-carrier protein] methyl ester + NADP+ (R10122, EC 1.3.1.10). Catalysed by enoyl-[acyl-carrier protein] reductase I: fabI.
Step 10: Pimeloyl-[acyl-carrier protein] methyl ester <=> Pimeloyl-[acyl-carrier protein]. Reaction R09725.

[Riboflavin biosynthesis, plants and bacteria, GTP => riboflavin/FMN/FAD (module M00125, partly present)]
Step 1: GTP <=> 2,5-Diamino-6-(5-phospho-D-ribosylamino)pyrimidin-4(3H)-one. GTP + 4 H2O <=> Formate + 2,5-Diamino-6-(5-phospho-D-ribosylamino)pyrimidin-4(3H)-one + 2 Orthophosphate (R00425, EC 3.5.4.25). Catalysed by 3,4-dihydroxy 2-butanone 4-phosphate synthase / GTP cyclohydrolase II: ribBA (KKHFBJBL_01291).
Step 2: 2,5-Diamino-6-(5-phospho-D-ribosylamino)pyrimidin-4(3H)-one <=> 5-Amino-6-(5'-phosphoribosylamino)uracil. 2,5-Diamino-6-(5-phospho-D-ribosylamino)pyrimidin-4(3H)-one + H2O <=> 5-Amino-6-(5'-phosphoribosylamino)uracil + Ammonia (R03459, EC 3.5.4.26). Catalysed by diaminohydroxyphosphoribosylaminopyrimidine deaminase / 5-amino-6-(5-phosphoribosylamino)uracil reductase: ribD_1 (KKHFBJBL_01289), ribD_2 (KKHFBJBL_02950).
Step 3: 5-Amino-6-(5'-phosphoribosylamino)uracil <=> 5-Amino-6-(5'-phospho-D-ribitylamino)uracil. 5-Amino-6-(5'-phospho-D-ribitylamino)uracil + NADP+ <=> 5-Amino-6-(5'-phosphoribosylamino)uracil + NADPH + H+ (R03458, EC 1.1.1.193). Catalysed by diaminohydroxyphosphoribosylaminopyrimidine deaminase / 5-amino-6-(5-phosphoribosylamino)uracil reductase: ribD_1, ribD_2.
Step 4: 5-Amino-6-(5'-phospho-D-ribitylamino)uracil <=> 5-Amino-6-(1-D-ribitylamino)uracil. Reaction R07280.
Step 5: New starting compound: D-Ribulose 5-phosphate <=> L-3,4-Dihydroxybutan-2-one 4-phosphate. D-Ribulose 5-phosphate <=> L-3,4-Dihydroxybutan-2-one 4-phosphate + Formate (R07281, EC 4.1.99.12). Catalysed by 3,4-dihydroxy 2-butanone 4-phosphate synthase / GTP cyclohydrolase II: ribBA.
Step 6: 5-Amino-6-(1-D-ribitylamino)uracil + L-3,4-Dihydroxybutan-2-one 4-phosphate <=> 6,7-Dimethyl-8-(D-ribityl)lumazine. 5-Amino-6-(1-D-ribitylamino)uracil + L-3,4-Dihydroxybutan-2-one 4-phosphate <=> 6,7-Dimethyl-8-(D-ribityl)lumazine + 2 H2O + Orthophosphate (R04457, EC 2.5.1.78). Catalysed by 6,7-dimethyl-8-ribityllumazine synthase: ribH1 (KKHFBJBL_01292).
Step 7: 6,7-Dimethyl-8-(D-ribityl)lumazine <=> Riboflavin. 2 6,7-Dimethyl-8-(D-ribityl)lumazine <=> Riboflavin + 5-Amino-6-(1-D-ribitylamino)uracil (R00066, EC 2.5.1.9). Catalysed by riboflavin synthase: ribE (KKHFBJBL_01290).
Step 8: Riboflavin <=> FMN. Reaction R00549.
Step 9: FMN <=> FAD. Reaction R00161.

[De novo pyrimidine biosynthesis, glutamine (+ PRPP) => UMP (module M00051, partly present)]
Step 1: L-Glutamine <=> Carbamoyl phosphate. 2 ATP + L-Glutamine + HCO3- + H2O <=> 2 ADP + Orthophosphate + L-Glutamate + Carbamoyl phosphate (R00575, EC 6.3.5.5). Catalysed by carbamoyl-phosphate synthase large subunit: carB_1 (KKHFBJBL_00271); carbamoyl-phosphate synthase small subunit: carA (KKHFBJBL_00278).
Step 2: Carbamoyl phosphate <=> N-Carbamoyl-L-aspartate. Carbamoyl phosphate + L-Aspartate <=> Orthophosphate + N-Carbamoyl-L-aspartate (R01397, EC 2.1.3.2). Catalysed by aspartate carbamoyltransferase catalytic subunit: pyrB (KKHFBJBL_01138).
Step 3: N-Carbamoyl-L-aspartate <=> (S)-Dihydroorotate. (S)-Dihydroorotate + H2O <=> N-Carbamoyl-L-aspartate (R01993, EC 3.5.2.3). Catalysed by dihydroorotase: pyrC (KKHFBJBL_01139), allB (KKHFBJBL_02211).
Step 4: (S)-Dihydroorotate <=> Orotate. (S)-Dihydroorotate + Quinone <=> Orotate + Hydroquinone (R01868, EC 1.3.5.2). Catalysed by dihydroorotate dehydrogenase: pyrD (KKHFBJBL_00162).
Step 5: Orotate + 5-Phospho-alpha-D-ribose 1-diphosphate <=> Orotidine 5'-phosphate. Orotidine 5'-phosphate + Diphosphate <=> Orotate + 5-Phospho-alpha-D-ribose 1-diphosphate (R01870, EC 2.4.2.10). Catalysed by orotate phosphoribosyltransferase: pyrE (KKHFBJBL_01643).
Step 6: Orotidine 5'-phosphate <=> UMP. Orotidine 5'-phosphate <=> UMP + CO2 (R00965, EC 4.1.1.23). Catalysed by orotidine-5'-phosphate decarboxylase: pyrF (KKHFBJBL_03059).

[Ubiquinone biosynthesis, prokaryotes, chorismate (+ polyprenyl-PP) => ubiquinol (module M00117, partly present)]
Step 1: Chorismate <=> 4-Hydroxybenzoate. Reaction R01302.
Step 2: 4-Hydroxybenzoate + all-trans-Polyprenyl diphosphate <=> 4-Hydroxy-3-polyprenylbenzoate. all-trans-Polyprenyl diphosphate + 4-Hydroxybenzoate <=> 4-Hydroxy-3-polyprenylbenzoate + Diphosphate (R05000, EC 2.5.1.39). Catalysed by 4-hydroxybenzoate polyprenyltransferase: ubiA (KKHFBJBL_02353).
Step 3: 4-Hydroxy-3-polyprenylbenzoate <=> 2-Polyprenylphenol. 2-Polyprenylphenol + CO2 <=> 4-Hydroxy-3-polyprenylbenzoate (R04985, EC 4.1.1.98). Catalysed by 4-hydroxy-3-polyprenylbenzoate decarboxylase: ubiD (KKHFBJBL_01535); flavin prenyltransferase: ubiX (KKHFBJBL_01104).
Step 4: 2-Polyprenylphenol <=> 2-Polyprenyl-6-hydroxyphenol. Reaction R08768.
Step 5: 2-Polyprenyl-6-hydroxyphenol <=> 2-Polyprenyl-6-methoxyphenol. 2-Polyprenyl-6-hydroxyphenol + S-Adenosyl-L-methionine <=> 2-Polyprenyl-6-methoxyphenol + S-Adenosyl-L-homocysteine (R08769, EC 2.1.1.222). Catalysed by 2-polyprenyl-6-hydroxyphenyl methylase / 3-demethylubiquinone-9 3-methyltransferase: ubiG (KKHFBJBL_03011).
Step 6: 2-Polyprenyl-6-methoxyphenol <=> 2-Methoxy-6-all-trans-polyprenyl-1,4-benzoquinol. 2-Polyprenyl-6-methoxyphenol + Oxygen <=> 2-Methoxy-6-all-trans-polyprenyl-1,4-benzoquinol + H2O (R12658, EC 1.14.13.-). Catalysed by 2-octaprenyl-6-methoxyphenol hydroxylase: ubiL (KKHFBJBL_02930).
Step 7: 2-Methoxy-6-all-trans-polyprenyl-1,4-benzoquinol <=> 5-Methoxy-2-methyl-3-(all-trans-polyprenyl)benzene-1,4-diol. S-Adenosyl-L-methionine + 2-Methoxy-6-all-trans-polyprenyl-1,4-benzoquinol <=> S-Adenosyl-L-homocysteine + 5-Methoxy-2-methyl-3-(all-trans-polyprenyl)benzene-1,4-diol (R09737, EC 2.1.1.201). Catalysed by demethylmenaquinone methyltransferase / 2-methoxy-6-polyprenyl-1,4-benzoquinol methylase: ubiE (KKHFBJBL_03139).
Step 8: 5-Methoxy-2-methyl-3-(all-trans-polyprenyl)benzene-1,4-diol <=> 3-Demethylubiquinol. Reaction R12067.
Step 9: 3-Demethylubiquinol <=> Ubiquinol. S-Adenosyl-L-methionine + 3-Demethylubiquinol <=> S-Adenosyl-L-homocysteine + Ubiquinol (R12657, EC 2.1.1.64). Catalysed by 2-polyprenyl-6-hydroxyphenyl methylase / 3-demethylubiquinone-9 3-methyltransferase: ubiG.

[Heme biosynthesis, plants and bacteria, glutamate => heme (module M00121, partly present)]
Step 1: L-Glutamate <=> L-Glutamyl-tRNA(Glu). tRNA(Glu) + L-Glutamate + ATP <=> L-Glutamyl-tRNA(Glu) + Diphosphate + AMP (R05578, EC 6.1.1.17). Catalysed by glutamyl-tRNA synthetase: gltX_2 (KKHFBJBL_01415), gltX1 (KKHFBJBL_01479).
Step 2: L-Glutamyl-tRNA(Glu) <=> (S)-4-Amino-5-oxopentanoate. Reaction R04109.
Step 3: (S)-4-Amino-5-oxopentanoate <=> 5-Aminolevulinate. Reaction R02272.
Step 4: 5-Aminolevulinate <=> Porphobilinogen. 2 5-Aminolevulinate <=> Porphobilinogen + 2 H2O (R00036, EC 4.2.1.24). Catalysed by porphobilinogen synthase: hemB (KKHFBJBL_01278).
Step 5: Porphobilinogen <=> Hydroxymethylbilane. 4 Porphobilinogen + H2O <=> Hydroxymethylbilane + 4 Ammonia (R00084, EC 2.5.1.61). Catalysed by hydroxymethylbilane synthase: hemC (KKHFBJBL_02822).
Step 6: Hydroxymethylbilane <=> Uroporphyrinogen III. Reaction R03165.
Step 7: Uroporphyrinogen III <=> Coproporphyrinogen III. Uroporphyrinogen III <=> Coproporphyrinogen III + 4 CO2 (R03197, EC 4.1.1.37). Catalysed by uroporphyrinogen decarboxylase: hemE (KKHFBJBL_02908).
Step 8: Coproporphyrinogen III <=> Protoporphyrinogen IX. Coproporphyrinogen III + Oxygen <=> Protoporphyrinogen IX + 2 CO2 + 2 H2O (R03220, EC 1.3.3.3). Catalysed by coproporphyrinogen III oxidase: hemF (KKHFBJBL_00586).
Step 9: Protoporphyrinogen IX <=> Protoporphyrin. Reaction R03222 or R09489 or R12605.
Step 10: Protoporphyrin <=> Heme. Protoporphyrin + Fe2+ <=> Heme + 2 H+ (R00310, EC 4.98.1.1). Catalysed by protoporphyrin/coproporphyrin ferrochelatase: hemH (KKHFBJBL_02909).

[Thiamine biosynthesis, prokaryotes, AIR (+ DXP/glycine) => TMP/TPP (module M00895, partly present)]
Step 1: Sulfur-carrier protein <=> Adenylyl-[sulfur-carrier protein]. Reaction R07459.
Step 2: Adenylyl-[sulfur-carrier protein] <=> Thiocarboxy-[sulfur-carrier protein]. Reaction R07461.
Step 3: New starting compound: Glycine <=> Iminoglycine. Glycine + Oxygen <=> Iminoglycine + Hydrogen peroxide (R07463, EC 1.4.3.19). Catalysed by glycine oxidase: mnmC_2 (KKHFBJBL_00966).
Step 4: 1-Deoxy-D-xylulose 5-phosphate + Iminoglycine + Thiocarboxy-[sulfur-carrier protein] <=> 2-[(2R,5Z)-2-Carboxy-4-methylthiazol-5(2H)-ylidene]ethyl phosphate. 1-Deoxy-D-xylulose 5-phosphate + Iminoglycine + Thiocarboxy-[sulfur-carrier protein] <=> 2-[(2R,5Z)-2-Carboxy-4-methylthiazol-5(2H)-ylidene]ethyl phosphate + Sulfur-carrier protein + 2 H2O (R10247, EC 2.8.1.10). Catalysed by thiazole synthase: thiG (KKHFBJBL_01165).
Step 5: 2-[(2R,5Z)-2-Carboxy-4-methylthiazol-5(2H)-ylidene]ethyl phosphate <=> 2-(2-Carboxy-4-methylthiazol-5-yl)ethyl phosphate. Reaction R09977.
Step 6: New starting compound: Aminoimidazole ribotide <=> 4-Amino-2-methyl-5-(phosphooxymethyl)pyrimidine. Aminoimidazole ribotide + S-Adenosyl-L-methionine <=> 4-Amino-2-methyl-5-(phosphooxymethyl)pyrimidine + 5'-Deoxyadenosine + L-Methionine + Formate + CO (R03472, EC 4.1.99.17). Catalysed by phosphomethylpyrimidine synthase: thiC (KKHFBJBL_02440).
Step 7: 4-Amino-2-methyl-5-(phosphooxymethyl)pyrimidine <=> 4-Amino-5-hydroxymethyl-2-methylpyrimidine diphosphate. ATP + 4-Amino-2-methyl-5-(phosphooxymethyl)pyrimidine <=> ADP + 4-Amino-5-hydroxymethyl-2-methylpyrimidine diphosphate (R04509, EC 2.7.4.7). Catalysed by hydroxymethylpyrimidine/phosphomethylpyrimidine kinase: thiD (KKHFBJBL_02390).
Step 8: 4-Amino-5-hydroxymethyl-2-methylpyrimidine diphosphate + 2-(2-Carboxy-4-methylthiazol-5-yl)ethyl phosphate <=> Thiamin monophosphate. 4-Amino-5-hydroxymethyl-2-methylpyrimidine diphosphate + 2-(2-Carboxy-4-methylthiazol-5-yl)ethyl phosphate <=> Thiamin monophosphate + Diphosphate + CO2 (R10712, EC 2.5.1.3). Catalysed by thiamine-phosphate pyrophosphorylase: thiE_1 (KKHFBJBL_01124), thiE_2 (KKHFBJBL_02924).
Step 9: Thiamin monophosphate <=> Thiamin diphosphate. ATP + Thiamin monophosphate <=> ADP + Thiamin diphosphate (R00617, EC 2.7.4.16). Catalysed by thiamine-monophosphate kinase: thiL (KKHFBJBL_01294).

[Pyridoxal phosphate biosynthesis, erythrose-4P => pyridoxal-P (module M00124, partly present)]
Step 1: D-Erythrose 4-phosphate <=> 4-Phospho-D-erythronate. Reaction R01825.
Step 2: 4-Phospho-D-erythronate <=> 2-Oxo-3-hydroxy-4-phosphobutanoate. Reaction R04210.
Step 3: 2-Oxo-3-hydroxy-4-phosphobutanoate <=> O-Phospho-4-hydroxy-L-threonine. O-Phospho-4-hydroxy-L-threonine + 2-Oxoglutarate <=> 2-Oxo-3-hydroxy-4-phosphobutanoate + L-Glutamate (R05085, EC 2.6.1.52). Catalysed by phosphoserine aminotransferase: serC (KKHFBJBL_00487).
Step 4: O-Phospho-4-hydroxy-L-threonine <=> 2-Amino-3-oxo-4-phosphonooxybutyrate. O-Phospho-4-hydroxy-L-threonine + NAD+ <=> 2-Amino-3-oxo-4-phosphonooxybutyrate + NADH + H+ (R05681, EC 1.1.1.262). Catalysed by 4-hydroxythreonine-4-phosphate dehydrogenase: pdxA (KKHFBJBL_01820).
Step 5: 2-Amino-3-oxo-4-phosphonooxybutyrate <=> 3-Amino-2-oxopropyl phosphate. 2-Amino-3-oxo-4-phosphonooxybutyrate <=> 3-Amino-2-oxopropyl phosphate + CO2 (R07406, EC 1.1.1.262). Catalysed by 4-hydroxythreonine-4-phosphate dehydrogenase: pdxA.
Step 6: 3-Amino-2-oxopropyl phosphate <=> Pyridoxine phosphate. 3-Amino-2-oxopropyl phosphate + 1-Deoxy-D-xylulose 5-phosphate <=> Pyridoxine phosphate + Orthophosphate + 2 H2O (R05838, EC 2.6.99.2). Catalysed by pyridoxine 5-phosphate synthase: pdxJ (KKHFBJBL_01642).
Step 7: Pyridoxine phosphate <=> Pyridoxal phosphate. Pyridoxine phosphate + Oxygen <=> Hydrogen peroxide + Pyridoxal phosphate (R00278, EC 1.4.3.5). Catalysed by pyridoxamine 5'-phosphate oxidase: pdxH (KKHFBJBL_01911).

[Methylcitrate cycle (module M00982, partly present)]
Step 1: Oxaloacetate + Propanoyl-CoA <=> 2-Methylcitrate. Reaction R00931.
Step 2: 2-Methylcitrate <=> 2-Methyl-trans-aconitate. Reaction R11263.
Step 3: 2-Methyl-trans-aconitate <=> (Z)-But-2-ene-1,2,3-tricarboxylate. Reaction R11264.
Step 4: (Z)-But-2-ene-1,2,3-tricarboxylate <=> (2S,3R)-3-Hydroxybutane-1,2,3-tricarboxylate. (2S,3R)-3-Hydroxybutane-1,2,3-tricarboxylate <=> (Z)-But-2-ene-1,2,3-tricarboxylate + H2O (R04425, EC 4.2.1.99). Catalysed by aconitate hydratase A / 2-methylisocitrate dehydratase: acnA.
